One subsystem of Lactobacillus kefiranofaciens strain 249_LKEF (Tjmoutinho/Lactobacillus), a genome-scale metabolic model of Lactobacillus kefiranofaciens: 6 reactions and 1 gene.
The model file names no subsystems; reactions are grouped by the subsystem or pathway that their identifiers have in BiGG, VMH, KEGG or MetaCyc, so a group may be only a fragment of its pathway.

1. Hexanoyl-CoA:acetyl-CoA C-acyltransferase, EC 2.3.1.16
   Acetyl-CoA + Hexanoyl-CoA <=> CoA + 3-Oxooctanoyl-CoA  (cytosol)
   Genes: 267818_._3_._peg_._746

2. Octanoyl-CoA:acetyl-CoA C-acyltransferase, EC 2.3.1.16
   Acetyl-CoA + Octanoyl-CoA <=> CoA + 3-Oxodecanoyl-CoA  (cytosol)
   Genes: 267818_._3_._peg_._746

3. myristoyl-CoA:acetylCoA C-myristoyltransferase, EC 2.3.1.155, 2.3.1.16
   Acetyl-CoA + Myristoyl-CoA <=> CoA + 3-Oxopalmitoyl-CoA  (cytosol)
   Genes: 267818_._3_._peg_._746

4. Decanoyl-CoA:acetyl-CoA C-acyltransferase, EC 2.3.1.16
   Acetyl-CoA + Decanoyl-CoA <=> CoA + 3-Oxododecanoyl-CoA  (cytosol)
   Genes: 267818_._3_._peg_._746

5. butanoyl-CoA:acetyl-CoA C-butanoyltransferase, EC 2.3.1.16, 2.3.1.9
   Acetyl-CoA + Butyryl-CoA <=> CoA + 3-Oxohexanoyl-CoA  (cytosol)
   Genes: 267818_._3_._peg_._746 or 267818_._3_._peg_._746

6. Lauroyl-CoA:acetyl-CoA C-acyltransferase, EC 2.3.1.16
   Acetyl-CoA + Lauroyl-CoA <=> CoA + 3-Oxotetradecanoyl-CoA  (cytosol)
   Genes: 267818_._3_._peg_._746

Subsystem: Fatty acid elongation